D-Glutamine and D-glutamate metabolism in Klebsiella pneumoniae subsp. pneumoniae HS11286
Subsystem of KBase model GCF_000240185.1, a genome-scale metabolic model of Klebsiella pneumoniae subsp. pneumoniae HS11286. It holds 3 reactions and 3 genes.
The model file names no subsystems; reactions are grouped by the subsystem or pathway that their identifiers have in BiGG, VMH, KEGG or MetaCyc, so a group may be only a fragment of its pathway.

1. UDP-N-acetylmuramate:L-alanine ligase (ADP-forming) (rxn02286_c0), EC 6.3.2.8
   ATP + L-Alanine + UDP-MurNAc -> ADP + Phosphate + H+ + UDP-N-acetylmuramoyl-L-alanine  (cytosol)
   Genes: KPHS_08120
   KEGG R03193

2. UDP-N-acetylmuramoyl-L-alanine:D-glutamate ligase(ADP-forming) (rxn02008_c0), EC 6.3.2.9
   ATP + D-Glutamate + UDP-N-acetylmuramoyl-L-alanine -> ADP + Phosphate + H+ + UDP-N-acetylmuramoyl-L-alanyl-D-glutamate  (cytosol)
   Genes: KPHS_08080
   KEGG R02783

3. glutamate racemase (rxn00193_c0), EC 5.1.1.3
   L-Glutamate <-> D-Glutamate  (cytosol)
   Genes: KPHS_01090
   KEGG R00260